Pathway: Carbon metabolism - Providencia manganoxydans
KEGG pathway pmag01200
Organism: Providencia manganoxydans (Prokaryotes > Bacteria > Enterobacteria > Providencia)
Genes are placed on KEGG's reference pathway by orthology. The organism may not use every step.
Only part of this genome's gene assignments is listed here.
Class: Pathway map

## Glycolysis (Embden-Meyerhof pathway), glucose => pyruvate (module M00001, complete in this genome)
1. alpha-D-Glucose => alpha-D-Glucose 6-phosphate. Reaction R01786 or R02189 or R09085.
2. alpha-D-Glucose 6-phosphate <=> D-Fructose 6-phosphate (R13199, EC 5.3.1.9). Catalysed by glucose-6-phosphate isomerase: pgi (JI723_02310).
3. D-Fructose 6-phosphate => D-Fructose 1,6-bisphosphate. ATP + D-Fructose 6-phosphate <=> ADP + D-Fructose 1,6-bisphosphate (R00756, EC 2.7.1.11). Catalysed by 6-phosphofructokinase 1: pfkA (JI723_19330).
4. D-Fructose 1,6-bisphosphate <=> Glycerone phosphate + D-Glyceraldehyde 3-phosphate (R01068, EC 4.1.2.13). Catalysed by fructose-bisphosphate aldolase, class II: fbaA (JI723_04225); fructose-bisphosphate aldolase, class I: fbaB (JI723_09115).
5. Glycerone phosphate <=> D-Glyceraldehyde 3-phosphate. D-Glyceraldehyde 3-phosphate <=> Glycerone phosphate (R01015, EC 5.3.1.1). Catalysed by triosephosphate isomerase (TIM): tpiA (JI723_19305).
6. D-Glyceraldehyde 3-phosphate <=> 3-Phospho-D-glyceroyl phosphate. D-Glyceraldehyde 3-phosphate + Orthophosphate + NAD+ <=> 3-Phospho-D-glyceroyl phosphate + NADH + H+ (R01061, EC 1.2.1.12). Catalysed by glyceraldehyde 3-phosphate dehydrogenase (phosphorylating): gapA (JI723_09600).
7. 3-Phospho-D-glyceroyl phosphate <=> 3-Phospho-D-glycerate. ATP + 3-Phospho-D-glycerate <=> ADP + 3-Phospho-D-glyceroyl phosphate (R01512, EC 2.7.2.3). Catalysed by phosphoglycerate kinase: pgk (JI723_04220).
8. 3-Phospho-D-glycerate <=> 2-Phospho-D-glycerate. 2-Phospho-D-glycerate <=> 3-Phospho-D-glycerate (R01518, EC 5.4.2.11). Catalysed by 2,3-bisphosphoglycerate-dependent phosphoglycerate mutase: gpmA (JI723_15010); 2,3-bisphosphoglycerate-dependent phosphoglycerate mutase: gpmB (JI723_03520).
9. 2-Phospho-D-glycerate <=> Phosphoenolpyruvate. 2-Phospho-D-glycerate <=> Phosphoenolpyruvate + H2O (R00658, EC 4.2.1.11). Catalysed by enolase 1/2/3: eno (JI723_05520).
10. Phosphoenolpyruvate => Pyruvate. ATP + Pyruvate <=> ADP + Phosphoenolpyruvate (R00200, EC 2.7.1.40). Catalysed by pyruvate kinase: pyk (JI723_10920), pykF (JI723_11695).

## Citrate cycle (TCA cycle, Krebs cycle) (module M00009, complete in this genome)
1. Acetyl-CoA + Oxaloacetate <=> Citrate. Citrate + CoA <=> Acetyl-CoA + H2O + Oxaloacetate (R00351, EC 2.3.3.5). Catalysed by 2-methylcitrate synthase: prpC (JI723_06665).
2. Citrate => Isocitrate. Citrate <=> cis-Aconitate + H2O (R01325, EC 4.2.1.3). Catalysed by aconitate hydratase 2 / 2-methylisocitrate dehydratase: acnB (JI723_06450); aconitate hydratase A / 2-methylisocitrate dehydratase: acnA (JI723_09890). Then: Isocitrate <=> cis-Aconitate + H2O (R01900, EC 4.2.1.3). Catalysed by aconitate hydratase 2 / 2-methylisocitrate dehydratase: acnB; aconitate hydratase A / 2-methylisocitrate dehydratase: acnA. Alternatively: Citrate <=> Isocitrate (R01324, EC 4.2.1.3). Catalysed by aconitate hydratase 2 / 2-methylisocitrate dehydratase: acnB; aconitate hydratase A / 2-methylisocitrate dehydratase: acnA.
3. Isocitrate => 2-Oxoglutarate. Isocitrate + NADP+ <=> Oxalosuccinate + NADPH + H+ (R01899, EC 1.1.1.42). Catalysed by isocitrate dehydrogenase: icd (JI723_08975). Then: Oxalosuccinate <=> 2-Oxoglutarate + CO2 (R00268, EC 1.1.1.42). Catalysed by isocitrate dehydrogenase: icd. Alternatively: Isocitrate + NADP+ <=> 2-Oxoglutarate + CO2 + NADPH + H+ (R00267, EC 1.1.1.42). Catalysed by isocitrate dehydrogenase: icd.
4. 2-Oxoglutarate + Enzyme N6-(lipoyl)lysine => [Dihydrolipoyllysine-residue succinyltransferase] S-succinyldihydrolipoyllysine. 2-Oxoglutarate + Thiamin diphosphate <=> 3-Carboxy-1-hydroxypropyl-ThPP + CO2 (R00621, EC 1.2.4.2). Catalysed by 2-oxoglutarate dehydrogenase E1 component: sucA (JI723_15165). Then: 3-Carboxy-1-hydroxypropyl-ThPP + Enzyme N6-(lipoyl)lysine <=> [Dihydrolipoyllysine-residue succinyltransferase] S-succinyldihydrolipoyllysine + Thiamin diphosphate (R03316, EC 1.2.4.2). Catalysed by 2-oxoglutarate dehydrogenase E1 component: sucA. Alternatively: 2-Oxoglutarate + Enzyme N6-(lipoyl)lysine <=> [Dihydrolipoyllysine-residue succinyltransferase] S-succinyldihydrolipoyllysine + CO2 (R01700, EC 1.2.4.2). Catalysed by 2-oxoglutarate dehydrogenase E1 component: sucA.
5. [Dihydrolipoyllysine-residue succinyltransferase] S-succinyldihydrolipoyllysine => Succinyl-CoA + Enzyme N6-(dihydrolipoyl)lysine. Succinyl-CoA + Enzyme N6-(dihydrolipoyl)lysine <=> CoA + [Dihydrolipoyllysine-residue succinyltransferase] S-succinyldihydrolipoyllysine (R02570, EC 2.3.1.61). Catalysed by 2-oxoglutarate dehydrogenase E2 component (dihydrolipoamide succinyltransferase): odhB (JI723_15160).
6. Enzyme N6-(dihydrolipoyl)lysine => Enzyme N6-(lipoyl)lysine. Enzyme N6-(dihydrolipoyl)lysine + NAD+ <=> Enzyme N6-(lipoyl)lysine + NADH + H+ (R07618, EC 1.8.1.4). Catalysed by dihydrolipoyl dehydrogenase: lpdA (JI723_06430).
7. Succinyl-CoA <=> Succinate. ATP + Succinate + CoA <=> ADP + Orthophosphate + Succinyl-CoA (R00405, EC 6.2.1.5). Catalysed by succinyl-CoA synthetase alpha subunit: sucD (JI723_15150); succinyl-CoA synthetase beta subunit: sucC (JI723_15155).
8. Succinate <=> Fumarate. Quinone + Succinate <=> Hydroquinone + Fumarate (R02164, EC 1.3.5.1). Catalysed by succinate dehydrogenase flavoprotein subunit: sdhA (JI723_15175); succinate dehydrogenase iron-sulfur subunit: JI723_15170; succinate dehydrogenase cytochrome b subunit: sdhC (JI723_15185); succinate dehydrogenase membrane anchor subunit: sdhD (JI723_15180); succinate dehydrogenase flavoprotein subunit: frdA (JI723_16955); succinate dehydrogenase iron-sulfur subunit: JI723_16960; succinate dehydrogenase subunit C: frdC (JI723_16965); succinate dehydrogenase subunit D: frdD (JI723_16970).
9. Fumarate <=> (S)-Malate. (S)-Malate <=> Fumarate + H2O (R01082, EC 4.2.1.2). Catalysed by fumarate hydratase, class II: fumC (JI723_10030).
10. (S)-Malate => Oxaloacetate. (S)-Malate + NAD+ <=> Oxaloacetate + NADH + H+ (R00342, EC 1.1.1.37). Catalysed by malate dehydrogenase: mdh (JI723_18225). Alternatively: (S)-Malate + Quinone <=> Oxaloacetate + Hydroquinone (R00361, EC 1.1.5.4). Catalysed by malate dehydrogenase (quinone): mqo (JI723_18325).

## Methylcitrate cycle (module M00982, complete in this genome)
1. Oxaloacetate + Propanoyl-CoA <=> 2-Methylcitrate. 2-Methylcitrate + CoA <=> Propanoyl-CoA + Oxaloacetate + H2O (R00931, EC 2.3.3.5). Catalysed by 2-methylcitrate synthase: prpC.
2. 2-Methylcitrate => 2-Methyl-trans-aconitate. Reaction R11263.
3. 2-Methyl-trans-aconitate => (Z)-But-2-ene-1,2,3-tricarboxylate. Reaction R11264.
* Alternative to steps 2-3: 2-Methylcitrate => (Z)-But-2-ene-1,2,3-tricarboxylate. 2-Methylcitrate <=> (Z)-But-2-ene-1,2,3-tricarboxylate + H2O (R04424, EC 4.2.1.79). Catalysed by 2-methylcitrate dehydratase: JI723_06660.
4. (Z)-But-2-ene-1,2,3-tricarboxylate <=> (2S,3R)-3-Hydroxybutane-1,2,3-tricarboxylate. (2S,3R)-3-Hydroxybutane-1,2,3-tricarboxylate <=> (Z)-But-2-ene-1,2,3-tricarboxylate + H2O (R04425, EC 4.2.1.99). Catalysed by aconitate hydratase 2 / 2-methylisocitrate dehydratase: acnB; aconitate hydratase A / 2-methylisocitrate dehydratase: acnA.
5. (2S,3R)-3-Hydroxybutane-1,2,3-tricarboxylate <=> Succinate. (2S,3R)-3-Hydroxybutane-1,2,3-tricarboxylate <=> Pyruvate + Succinate (R00409, EC 4.1.3.30). Catalysed by isocitrate/methylisocitrate lyase: aceA (JI723_02250); methylisocitrate lyase: prpB (JI723_06670).
6. Succinate <=> Fumarate. Reaction R02164 (sdhA, JI723_15170, sdhC, sdhD, frdA, JI723_16960, frdC, frdD), as in step 8 of module M00009.
7. Fumarate <=> (S)-Malate. Reaction R01082 (fumC), as in step 9 of module M00009.
8. (S)-Malate => Oxaloacetate. Reaction R00342 (mdh), as in step 10 of module M00009. Alternatively: Reaction R00361 (mqo), as in step 10 of module M00009.

## Pentose phosphate pathway, non-oxidative phase, fructose-6P => ribose-5P (module M00007, complete in this genome)
1. D-Fructose 6-phosphate + D-Glyceraldehyde 3-phosphate <=> D-Erythrose 4-phosphate + D-Xylulose 5-phosphate (R01067, EC 2.2.1.1). Catalysed by transketolase: tkt (JI723_04210).
2. D-Erythrose 4-phosphate + D-Fructose 6-phosphate <=> Sedoheptulose 7-phosphate + D-Glyceraldehyde 3-phosphate. Sedoheptulose 7-phosphate + D-Glyceraldehyde 3-phosphate <=> D-Erythrose 4-phosphate + D-Fructose 6-phosphate (R08575, EC 2.2.1.2). Catalysed by transaldolase: tal (JI723_03580).
3. Sedoheptulose 7-phosphate + D-Glyceraldehyde 3-phosphate <=> D-Ribose 5-phosphate + D-Xylulose 5-phosphate (R01641, EC 2.2.1.1). Catalysed by transketolase: tkt.
4. D-Xylulose 5-phosphate <=> D-Ribulose 5-phosphate. D-Ribulose 5-phosphate <=> D-Xylulose 5-phosphate (R01529, EC 5.1.3.1). Catalysed by ribulose-phosphate 3-epimerase: JI723_00390.
5. D-Ribulose 5-phosphate <=> D-Ribose 5-phosphate. D-Ribose 5-phosphate <=> D-Ribulose 5-phosphate (R01056, EC 5.3.1.6). Catalysed by ribose 5-phosphate isomerase A: rpiA (JI723_06485).

## Glyoxylate cycle (module M00012, complete in this genome)
1. Acetyl-CoA + Oxaloacetate <=> Citrate. Reaction R00351 (prpC), as in step 1 of module M00009.
2. Citrate => cis-Aconitate. Reaction R01325 (acnB, acnA), as in step 2 of module M00009.
3. cis-Aconitate => Isocitrate. Reaction R01900 (acnB, acnA), as in step 2 of module M00009.
4. Isocitrate => Glyoxylate. Isocitrate <=> Succinate + Glyoxylate (R00479, EC 4.1.3.1). Catalysed by isocitrate/methylisocitrate lyase: aceA.
5. Acetyl-CoA + Glyoxylate <=> (S)-Malate. (S)-Malate + CoA <=> Acetyl-CoA + H2O + Glyoxylate (R00472, EC 2.3.3.9). Catalysed by malate synthase: aceB (JI723_02245).
6. (S)-Malate <=> Oxaloacetate. Reaction R00342 (mdh), as in step 10 of module M00009.

## Glycine cleavage system (module M00621, complete in this genome)
1. Glycine + Lipoylprotein <=> [Protein]-S8-aminomethyldihydrolipoyllysine + CO2 (R03425, EC 1.4.4.2). Catalysed by glycine cleavage system P protein (glycine dehydrogenase): gcvP (JI723_06540).
2. [Protein]-S8-aminomethyldihydrolipoyllysine + Tetrahydrofolate <=> Dihydrolipoylprotein + 5,10-Methylenetetrahydrofolate + Ammonia (R04125, EC 2.1.2.10). Catalysed by glycine cleavage system T protein (aminomethyltransferase): gcvT (JI723_06530).
3. Dihydrolipoylprotein => Lipoylprotein. Dihydrolipoylprotein + NAD+ <=> Lipoylprotein + NADH + H+ (R03815, EC 1.8.1.4). Catalysed by dihydrolipoyl dehydrogenase: lpdA.
4. From the substrate of step 2: Glycine + Tetrahydrofolate => Ammonia + 5,10-Methylenetetrahydrofolate. Glycine + Tetrahydrofolate + NAD+ <=> 5,10-Methylenetetrahydrofolate + Ammonia + CO2 + NADH + H+ (R01221, EC 1.4.1.27). Catalysed by glycine cleavage system P protein (glycine dehydrogenase): gcvP; dihydrolipoyl dehydrogenase: lpdA; glycine cleavage system T protein (aminomethyltransferase): gcvT; glycine cleavage system H protein: gcvH (JI723_06535).

## Cysteine biosynthesis, serine => cysteine (module M00021, complete in this genome)
1. L-Serine => O-Acetyl-L-serine. L-Serine + Acetyl-CoA <=> O-Acetyl-L-serine + CoA (R00586, EC 2.3.1.30). Catalysed by serine O-acetyltransferase: cysE (JI723_19465).
2. O-Acetyl-L-serine + Hydrogen sulfide => L-Cysteine. O-Acetyl-L-serine + Hydrogen sulfide <=> L-Cysteine + Acetate (R00897, EC 2.5.1.47). Catalysed by cysteine synthase: cysK (JI723_07475).

## Phosphate acetyltransferase-acetate kinase pathway, acetyl-CoA => acetate (module M00579, complete in this genome)
1. Acetyl-CoA <=> Acetyl phosphate. Acetyl-CoA + Orthophosphate <=> CoA + Acetyl phosphate (R00230, EC 2.3.1.8). Catalysed by phosphate acetyltransferase: pta (JI723_08005).
2. Acetyl phosphate <=> Acetate. ATP + Acetate <=> ADP + Acetyl phosphate (R00315, EC 2.7.2.1). Catalysed by acetate kinase: ackA (JI723_08010).

## Reductive pentose phosphate cycle (Calvin cycle) (module M00165, partly present)
1. CO2 + D-Ribulose 1,5-bisphosphate => 3-Phospho-D-glycerate. Reaction R00024.
2. 3-Phospho-D-glycerate <=> 3-Phospho-D-glyceroyl phosphate. Reaction R01512 (pgk), as in step 7 of module M00001.
3. 3-Phospho-D-glyceroyl phosphate <=> D-Glyceraldehyde 3-phosphate. Reaction R01061 (gapA), as in step 6 of module M00001.
4. D-Glyceraldehyde 3-phosphate <=> Glycerone phosphate. Reaction R01015 (tpiA), as in step 5 of module M00001.
5. D-Glyceraldehyde 3-phosphate + Glycerone phosphate <=> D-Fructose 1,6-bisphosphate. Reaction R01068 (fbaA, fbaB), as in step 4 of module M00001.
6. D-Fructose 1,6-bisphosphate => D-Fructose 6-phosphate. D-Fructose 1,6-bisphosphate + H2O <=> D-Fructose 6-phosphate + Orthophosphate (R00762, EC 3.1.3.11). Catalysed by fructose-1,6-bisphosphatase II: glpX (JI723_12420); fructose-1,6-bisphosphatase I: fbp (JI723_18240).
7. D-Fructose 6-phosphate + D-Glyceraldehyde 3-phosphate <=> D-Erythrose 4-phosphate + D-Xylulose 5-phosphate. Reaction R01067 (tkt), as in step 1 of module M00007.
8. D-Erythrose 4-phosphate + Glycerone phosphate => Sedoheptulose 1,7-bisphosphate. Sedoheptulose 1,7-bisphosphate <=> Glycerone phosphate + D-Erythrose 4-phosphate (R01829, EC 4.1.2.13). Catalysed by fructose-bisphosphate aldolase, class II: fbaA; fructose-bisphosphate aldolase, class I: fbaB.
9. From the product of step 7: D-Erythrose 4-phosphate + D-Fructose 6-phosphate <=> Sedoheptulose 7-phosphate + D-Glyceraldehyde 3-phosphate. Reaction R08575 (tal), as in step 2 of module M00007.
10. From the product of step 8: Sedoheptulose 1,7-bisphosphate => Sedoheptulose 7-phosphate. Reaction R01845.
11. Sedoheptulose 7-phosphate + D-Glyceraldehyde 3-phosphate <=> D-Ribose 5-phosphate + D-Xylulose 5-phosphate. Reaction R01641 (tkt), as in step 3 of module M00007.
12. D-Ribose 5-phosphate <=> D-Ribulose 5-phosphate. Reaction R01056 (rpiA), as in step 5 of module M00007.
13. From the product of step 11: D-Xylulose 5-phosphate <=> D-Ribulose 5-phosphate. Reaction R01529 (JI723_00390), as in step 4 of module M00007.
14. D-Ribulose 5-phosphate => D-Ribulose 1,5-bisphosphate. Reaction R01523.

## Pentose phosphate pathway (Pentose phosphate cycle) (module M00004, partly present)
1. beta-D-Glucose 6-phosphate => D-Glucono-1,5-lactone 6-phosphate. beta-D-Glucose 6-phosphate + NADP+ <=> D-Glucono-1,5-lactone 6-phosphate + NADPH + H+ (R02736, EC 1.1.1.363, 1.1.1.49). Catalysed by glucose-6-phosphate 1-dehydrogenase: zwf (JI723_01165), zwf (JI723_10910). Alternatively: beta-D-Glucose 6-phosphate + NAD+ <=> D-Glucono-1,5-lactone 6-phosphate + NADH + H+ (R10907, EC 1.1.1.363). Catalysed by glucose-6-phosphate 1-dehydrogenase: zwf.
2. D-Glucono-1,5-lactone 6-phosphate => 6-Phospho-D-gluconate. Reaction R02035.
3. 6-Phospho-D-gluconate => D-Ribulose 5-phosphate. 6-Phospho-D-gluconate + NADP+ <=> D-Ribulose 5-phosphate + CO2 + NADPH + H+ (R01528, EC 1.1.1.44). Catalysed by 6-phosphogluconate dehydrogenase: gnd (JI723_01160), gndA (JI723_14535). Alternatively: 6-Phospho-D-gluconate + NAD+ <=> D-Ribulose 5-phosphate + CO2 + NADH + H+ (R10221, EC 1.1.1.343). Catalysed by 6-phosphogluconate dehydrogenase: gnd, gndA.
4. D-Ribulose 5-phosphate <=> D-Xylulose 5-phosphate. Reaction R01529 (JI723_00390), as in step 4 of module M00007.
5. From the product of step 3: D-Ribulose 5-phosphate <=> D-Ribose 5-phosphate. Reaction R01056 (rpiA), as in step 5 of module M00007.
6. D-Ribose 5-phosphate + D-Xylulose 5-phosphate <=> Sedoheptulose 7-phosphate + D-Glyceraldehyde 3-phosphate. Reaction R01641 (tkt), as in step 3 of module M00007.
7. Sedoheptulose 7-phosphate + D-Glyceraldehyde 3-phosphate <=> D-Erythrose 4-phosphate + D-Fructose 6-phosphate. Reaction R08575 (tal), as in step 2 of module M00007.
8. D-Erythrose 4-phosphate + D-Xylulose 5-phosphate <=> D-Fructose 6-phosphate + D-Glyceraldehyde 3-phosphate. Reaction R01067 (tkt), as in step 1 of module M00007.
9. D-Fructose 6-phosphate <=> alpha-D-Glucose 6-phosphate. Reaction R13199 (pgi), as in step 2 of module M00001.
10. alpha-D-Glucose 6-phosphate <=> beta-D-Glucose 6-phosphate (R02739, EC 5.3.1.9). Catalysed by glucose-6-phosphate isomerase: pgi.

## Serine biosynthesis, glycerate-3P => serine (module M00020, partly present)
1. 3-Phospho-D-glycerate => 3-Phosphonooxypyruvate. Reaction R01513.
2. 3-Phosphonooxypyruvate => O-Phospho-L-serine. O-Phospho-L-serine + 2-Oxoglutarate <=> 3-Phosphonooxypyruvate + L-Glutamate (R04173, EC 2.6.1.52). Catalysed by phosphoserine aminotransferase: serC (JI723_13750).
3. O-Phospho-L-serine => L-Serine. O-Phospho-L-serine + H2O <=> L-Serine + Orthophosphate (R00582, EC 3.1.3.3). Catalysed by phosphoserine phosphatase: serB (JI723_03455).

## C4-dicarboxylic acid cycle, phosphoenolpyruvate carboxykinase type (module M00170, partly present)
1. Phosphoenolpyruvate => Oxaloacetate. Orthophosphate + Oxaloacetate <=> H2O + Phosphoenolpyruvate + CO2 (R00345, EC 4.1.1.31). Catalysed by phosphoenolpyruvate carboxylase: ppc (JI723_19200).
2. Oxaloacetate <=> L-Aspartate. Reaction R00355.
3. L-Aspartate <=> Oxaloacetate. Reaction R00355.
4. Oxaloacetate => Phosphoenolpyruvate. ATP + Oxaloacetate <=> ADP + Phosphoenolpyruvate + CO2 (R00341, EC 4.1.1.49). Catalysed by phosphoenolpyruvate carboxykinase (ATP): pckA (JI723_00460).

## Further reactions
* Acetyl-CoA => Malonyl-CoA. ATP + Acetyl-CoA + HCO3- <=> ADP + Orthophosphate + Malonyl-CoA (R00742, EC 6.4.1.2). Catalysed by acetyl-CoA carboxylase, biotin carboxylase subunit: accC (JI723_16670); acetyl-CoA carboxylase carboxyl transferase subunit alpha: accA (JI723_10530), accA (JI723_15670); acetyl-CoA carboxylase carboxyl transferase subunit beta: accD (JI723_07940); acetyl-CoA carboxylase biotin carboxyl carrier protein: accB (JI723_16665).
* 3-Hydroxypropionyl-CoA => Propenoyl-CoA. 3-Hydroxypropionyl-CoA <=> Propenoyl-CoA + H2O (R03045, EC 4.2.1.17). Catalysed by 3-hydroxyacyl-CoA dehydrogenase / enoyl-CoA hydratase / 3-hydroxybutyryl-CoA epimerase: fadJ (JI723_07670); 3-hydroxyacyl-CoA dehydrogenase / enoyl-CoA hydratase / 3-hydroxybutyryl-CoA epimerase / enoyl-CoA isomerase: fadB (JI723_03140).
* Crotonoyl-CoA <=> (S)-3-Hydroxybutanoyl-CoA. (S)-3-Hydroxybutanoyl-CoA <=> Crotonoyl-CoA + H2O (R03026, EC 4.2.1.17). Catalysed by 3-hydroxyacyl-CoA dehydrogenase / enoyl-CoA hydratase / 3-hydroxybutyryl-CoA epimerase: fadJ; 3-hydroxyacyl-CoA dehydrogenase / enoyl-CoA hydratase / 3-hydroxybutyryl-CoA epimerase / enoyl-CoA isomerase: fadB.
* (S)-3-Hydroxybutanoyl-CoA <=> Acetoacetyl-CoA. (S)-3-Hydroxybutanoyl-CoA + NAD+ <=> Acetoacetyl-CoA + NADH + H+ (R01975, EC 1.1.1.35). Catalysed by 3-hydroxyacyl-CoA dehydrogenase / enoyl-CoA hydratase / 3-hydroxybutyryl-CoA epimerase: fadJ; 3-hydroxyacyl-CoA dehydrogenase / enoyl-CoA hydratase / 3-hydroxybutyryl-CoA epimerase / enoyl-CoA isomerase: fadB.
* Acetoacetyl-CoA <=> Acetyl-CoA. 2 Acetyl-CoA <=> CoA + Acetoacetyl-CoA (R00238, EC 2.3.1.9). Catalysed by acetyl-CoA C-acetyltransferase: JI723_00680.
* Pyruvate => Phosphoenolpyruvate. ATP + Pyruvate + H2O <=> AMP + Phosphoenolpyruvate + Orthophosphate (R00199, EC 2.7.9.2). Catalysed by pyruvate, water dikinase: ppsA (JI723_11755).
* Acetate => Acetyl-CoA. ATP + Acetate + CoA <=> AMP + Diphosphate + Acetyl-CoA (R00235, EC 6.2.1.1). Catalysed by acetyl-CoA synthetase: acs (JI723_00340).
* 10-Formyltetrahydrofolate => 5,10-Methenyltetrahydrofolate. 5,10-Methenyltetrahydrofolate + H2O <=> 10-Formyltetrahydrofolate + H+ (R01655, EC 3.5.4.9). Catalysed by methylenetetrahydrofolate dehydrogenase (NADP+) / methenyltetrahydrofolate cyclohydrolase: folD (JI723_05820).
* 5,10-Methenyltetrahydrofolate => 5,10-Methylenetetrahydrofolate. 5,10-Methylenetetrahydrofolate + NADP+ <=> 5,10-Methenyltetrahydrofolate + NADPH (R01220, EC 1.5.1.5). Catalysed by methylenetetrahydrofolate dehydrogenase (NADP+) / methenyltetrahydrofolate cyclohydrolase: folD.
* 5,10-Methylenetetrahydrofolate => 5-Methyltetrahydrofolate. 5-Methyltetrahydrofolate + NAD+ <=> 5,10-Methylenetetrahydrofolate + NADH + H+ (R07168, EC 1.5.1.54). Catalysed by methylenetetrahydrofolate reductase (NADH): metF (JI723_19195).
* 3-Oxopropanoate => Acetyl-CoA. 3-Oxopropanoate + CoA + NAD+ <=> Acetyl-CoA + CO2 + NADH + H+ (R00705, EC 1.2.1.18, 1.2.1.27). Catalysed by malonate-semialdehyde dehydrogenase (acetylating) / methylmalonate-semialdehyde dehydrogenase: JI723_05975.
* 3-Oxopropanoate => Acetyl-CoA. 3-Oxopropanoate + CoA + NADP+ <=> Acetyl-CoA + CO2 + NADPH + H+ (R00706, EC 1.2.1.18). Catalysed by malonate-semialdehyde dehydrogenase (acetylating) / methylmalonate-semialdehyde dehydrogenase: JI723_05975.
* (S)-Malate <=> Pyruvate + CO2. (S)-Malate + NADP+ <=> Pyruvate + CO2 + NADPH + H+ (R00216, EC 1.1.1.40). Catalysed by malate dehydrogenase (oxaloacetate-decarboxylating)(NADP+): maeB (JI723_09335).
* D-Ribose 5-phosphate <=> 5-Phospho-alpha-D-ribose 1-diphosphate. ATP + D-Ribose 5-phosphate <=> AMP + 5-Phospho-alpha-D-ribose 1-diphosphate (R01049, EC 2.7.6.1). Catalysed by ribose-phosphate pyrophosphokinase: prs (JI723_11200).
* Pyruvate => Acetyl-CoA. Pyruvate + CoA + NAD+ <=> Acetyl-CoA + CO2 + NADH + H+ (R00209, EC 1.2.1.104). Catalysed by pyruvate dehydrogenase E1 component: aceE (JI723_06420); dihydrolipoyl dehydrogenase: lpdA; pyruvate dehydrogenase E2 component (dihydrolipoyllysine-residue acetyltransferase): aceF (JI723_06425).
* 2-Oxoglutarate => Succinyl-CoA. 2-Oxoglutarate + CoA + NAD+ <=> Succinyl-CoA + CO2 + NADH + H+ (R08549, EC 1.2.1.105). Catalysed by 2-oxoglutarate dehydrogenase E1 component: sucA; dihydrolipoyl dehydrogenase: lpdA; 2-oxoglutarate dehydrogenase E2 component (dihydrolipoamide succinyltransferase): odhB.
* alpha-D-Glucose 6-phosphate <=> beta-D-Fructose 6-phosphate (R02740, EC 5.3.1.9). Catalysed by glucose-6-phosphate isomerase: pgi.
* L-Serine => Ammonia + Pyruvate. L-Serine <=> Pyruvate + Ammonia (R00220, EC 4.3.1.19). Catalysed by threonine dehydratase: ilvA (JI723_18770).
* Ammonia => Carbamoyl phosphate. ATP + Ammonia + HCO3- <=> ADP + Carbamoyl phosphate + H2O (R00150, EC 2.7.2.2). Catalysed by carbamate kinase: JI723_01105.
* Formate => CO2. Formate + NAD+ <=> H+ + CO2 + NADH (R00519, EC 1.17.1.9). Catalysed by formate dehydrogenase major subunit: fdnG (JI723_19790); formate dehydrogenase iron-sulfur subunit: fdxH (JI723_19785); formate dehydrogenase subunit gamma: fdoI (JI723_19780).
* D-Gluconic acid => 6-Phospho-D-gluconate. ATP + D-Gluconic acid <=> ADP + 6-Phospho-D-gluconate (R01737, EC 2.7.1.12). Catalysed by gluconokinase: gntK (JI723_02405).
* Formaldehyde => Formate. S-Formylglutathione + H2O <=> Formate + Glutathione (R00527, EC 3.1.2.12). Catalysed by S-formylglutathione hydrolase: fghA (JI723_10380).

## Modules complete in this genome
* Cysteine biosynthesis, serine => cysteine (M00021)
* Citrate cycle, first carbon oxidation, oxaloacetate => 2-oxoglutarate (M00010)
* Citrate cycle, second carbon oxidation, 2-oxoglutarate => oxaloacetate (M00011)
* Glyoxylate cycle (M00012)
* Glycolysis, core module involving three-carbon compounds (M00002)
* PRPP biosynthesis, ribose-5P => PRPP (M00005)
* Glycolysis (Embden-Meyerhof pathway), glucose => pyruvate (M00001)
* Pentose phosphate pathway, non-oxidative phase, fructose-6P => ribose-5P (M00007)
* Entner-Doudoroff pathway, glucose-6P => glyceraldehyde-3P + pyruvate (M00008)
* Citrate cycle (TCA cycle, Krebs cycle) (M00009)
* Glycine cleavage system (M00621)
* Phosphate acetyltransferase-acetate kinase pathway, acetyl-CoA => acetate (M00579)
* CAM (Crassulacean acid metabolism), dark (M00168)
* Pyruvate oxidation, pyruvate => acetyl-CoA (M00307)
* Methylcitrate cycle (M00982)
